Methionine Metabolism in an organism or community that the file does not name
Subsystem of P2_G8 (Mvgnu/glyclact), a genome-scale metabolic model of an organism or community that the file does not name. It holds 25 reactions and 20 genes.
The model file names no subsystems; reactions are grouped by the subsystem or pathway that their identifiers have in BiGG, VMH, KEGG or MetaCyc, so a group may be only a fragment of its pathway.

1. Homoserine O trans acetylase (HSERTA), EC 2.3.1.31
   Acetyl-CoA + L-Homoserine => O Acetyl L homoserine + CoA  (cytosol)
   Genes: MBJDDIIC_00123 or MBJDDIIC_00912

2. O acetylhomoserine  thiol  lyase (AHSERL), EC 2.5.1.49
   O Acetyl L homoserine + Methanethiol => Acetate + H+ + L-Methionine  (cytosol)

3. Metb1 (rev) (METB1), EC 2.5.1.48
   O Acetyl L homoserine + L-Cysteine <=> Acetate + L-Cystathionine + H+  (cytosol)
   Genes: MBJDDIIC_01511

4. Cystathionine g lyase (CYSTGL), EC 4.4.1.1
   L-Cystathionine + H2O => 2-Oxobutanoate + L-Cysteine + Ammonium  (cytosol)
   Genes: MBJDDIIC_01511

5. O-succinylhomoserine lyase (L-cysteine) (SHSL1), EC 2.5.1.48
   L-Cysteine + O-Succinyl-L-homoserine => L-Cystathionine + H+ + Succinate  (cytosol)
   Genes: MBJDDIIC_01511

6. Cystathionine b-lyase (CYSTL), EC 4.4.1.8
   L-Cystathionine + H2O => L-Homocysteine + Ammonium + Pyruvate  (cytosol)
   Genes: MBJDDIIC_01456 or MBJDDIIC_01511

7. Adenosylhomocysteinase (AHCi), EC 3.3.1.1
   S-Adenosyl-L-homocysteine + H2O <=> Adenosine + L-Homocysteine  (cytosol)
   Genes: MBJDDIIC_00534 or MBJDDIIC_02786

8. Cystathionine beta synthase (CYSTS), EC 4.2.1.22
   L-Homocysteine + L-Serine => L-Cystathionine + H2O  (cytosol)
   Genes: MBJDDIIC_02447 or MBJDDIIC_02543

9. Homocysteine S-methyltransferase (HCYSMT), EC 2.1.1.10
   S-Adenosyl-L-methionine + L-Homocysteine => S-Adenosyl-L-homocysteine + H+ + L-Methionine  (cytosol)
   Genes: MBJDDIIC_01165

10. S-adenosylhomocysteine nucleosidase (AHCYSNS), EC 3.2.2.9
   S-Adenosyl-L-homocysteine + H2O => Adenine + S-Ribosyl-L-homocysteine  (cytosol)
   Genes: MBJDDIIC_02786

11. S-ribosylhomocysteine cleavage enzyme (RHCCE), EC 4.4.1.21
   S-Ribosyl-L-homocysteine => 4,5-dihydroxy-2,3-pentanedione + L-Homocysteine  (cytosol)

12. 4,5-dihydroxy-2,3-pentanedione cyclization (spontaneous) (DHPTDCs2)
   4,5-dihydroxy-2,3-pentanedione => (2R,4S)-2-methyl-2,4-dihydroxydihydrofuran-3-one  (cytosol)
   Genes: none (spontaneous)

13. (2R,4S)-2-methyl-2,3,3,4-tetrahydroxytetrahydrofuran synthesis (spontaneous) (MTHTHFSs)
   H2O + (2R,4S)-2-methyl-2,4-dihydroxydihydrofuran-3-one => (2R,4S)-2-methyl-2,3,3,4-tetrahydroxytetrahydrofuran  (cytosol)
   Genes: none (spontaneous)

14. Homocysteine Methyltransferase (HCYSMT2), EC 2.1.1.10
   L-Homocysteine + S-Methyl-L-methionine => H+ + 2 L-Methionine  (cytosol)

15. Methionine adenosyltransferase (METAT), EC 2.5.1.6
   ATP + H2O + L-Methionine => S-Adenosyl-L-methionine + Phosphate + Diphosphate  (cytosol)
   Genes: MBJDDIIC_01774

16. Methionine g lyase (METGL), EC 4.4.1.11
   H2O + L-Methionine => 2-Oxobutanoate + Methanethiol + Ammonium  (cytosol)
   Genes: MBJDDIIC_01511

17. MS_1
   L-Homocysteine + 5 Methyltetrahydropteroyltri L glutamate C25H36N8O12 <=> Tetrahydropteroyltri L glutamate C24H34N8O12 + L-Methionine  (cytosol)
   Genes: MBJDDIIC_00511

18. Methionine synthase (METS), EC 2.1.1.13
   5-Methyltetrahydrofolate + L-Homocysteine => H+ + L-Methionine + 5,6,7,8-Tetrahydrofolate  (cytosol)
   Genes: MBJDDIIC_02206 or MBJDDIIC_02881

19. 5 methyltetrahydropteroyltriglutamate homocysteine S methyltransferase (MHPGLUT), EC 2.1.1.14
   L-Homocysteine + 5 Methyltetrahydropteroyltri L glutamate C25H36N8O12 => Tetrahydropteroyltri L glutamate C24H34N8O12 + L-Methionine  (cytosol)
   Genes: MBJDDIIC_02881

20. O succinylhomoserine lyase  H2S (SHSL2), EC 2.5.1.-, 2.5.1.48
   Hydrogen sulfide + O-Succinyl-L-homoserine <=> L-Homocysteine + Succinate + H+  (cytosol)
   Genes: MBJDDIIC_02377

21. O-succinylhomoserine lyase (H2S) (SHSL2r), EC 2.5.1.-, 2.5.1.48
   Hydrogen sulfide + O-Succinyl-L-homoserine <=> H+ + L-Homocysteine + Succinate  (cytosol)
   Genes: MBJDDIIC_01511

22. O acetylhomoserine  thiol  lyase (AHSERL2), EC 2.5.1.49
   O Acetyl L homoserine + Hydrogen sulfide => Acetate + H+ + L-Homocysteine  (cytosol)
   Genes: MBJDDIIC_01511 or MBJDDIIC_02377

23. L-methionine-S-oxide reductase (METSOXR1), EC 1.8.4.13, 1.8.4.14
   L-Methionine Sulfoxide + Reduced thioredoxin => H2O + L-Methionine + Oxidized thioredoxin  (cytosol)
   Genes: MBJDDIIC_00427 or MBJDDIIC_00492 or MBJDDIIC_00560 or MBJDDIIC_01115 or MBJDDIIC_02432 or (MBJDDIIC_00427 and MBJDDIIC_00492) or (MBJDDIIC_00427 and MBJDDIIC_00560) or (MBJDDIIC_00492 and MBJDDIIC_01115) or (MBJDDIIC_01115 and MBJDDIIC_02432)

24. L-methionine-R-sulfoxide reductase (METSOXR2), EC 1.8.4.14
   L-methionine-R-sulfoxide + Reduced thioredoxin => H2O + L-Methionine + Oxidized thioredoxin  (cytosol)
   Genes: MBJDDIIC_00492 or MBJDDIIC_00560 or MBJDDIIC_01115 or MBJDDIIC_02432 or MBJDDIIC_02444 or (MBJDDIIC_00492 and MBJDDIIC_01115) or (MBJDDIIC_00492 and MBJDDIIC_02444) or (MBJDDIIC_00560 and MBJDDIIC_02444) or (MBJDDIIC_01115 and MBJDDIIC_02432)

25. O succinylhomoserine lyase  elimination   reversible (SHSL4r), EC 2.5.1.48, 4.2.99.9
   H2O + O-Succinyl-L-homoserine => 2-Oxobutanoate + H+ + Ammonium + Succinate  (cytosol)
   Genes: MBJDDIIC_01511

Genes: MBJDDIIC_02786, MBJDDIIC_00534, MBJDDIIC_01511, MBJDDIIC_02377, MBJDDIIC_01456, MBJDDIIC_02447, MBJDDIIC_02543, MBJDDIIC_01165, MBJDDIIC_00123, MBJDDIIC_00912, MBJDDIIC_01774, MBJDDIIC_02206, MBJDDIIC_02881, MBJDDIIC_00427, MBJDDIIC_00492, MBJDDIIC_00560, MBJDDIIC_01115, MBJDDIIC_02432, MBJDDIIC_02444, MBJDDIIC_00511